One subsystem of model_modified (SysBioChalmers/EnzymeConstrained_humanModels), a genome-scale metabolic model of Homo sapiens: 42 reactions and 41 genes.

1. HMR_3955, EC 4.2.1.1
   CO2 + H2O → H+ + HCO3-  (cytosol)
   Genes: CA12 or CA14 or NAE1 or CA5B or CA8 or CA13

2. HMR_3984, EC 1.11.1.6
   2 H2O2 → 2 H2O + O2  (peroxisome)
   Genes: CAT or ABTB2
   Evidence: PMID 12054464, 1657986

3. HMR_4201, EC 1.11.1.6, 1.11.1.7
   H2O2 + methanol → formaldehyde + 2 H2O  (cytosol)
   Genes: PRDX6 or CAT
   Evidence: PMID 12054464

4. HMR_4202, EC 1.1.1.244
   methanol + NAD+ → formaldehyde + H+ + NADH  (cytosol)
   Genes: ADHFE1 or PTGR3 or ADH5

5. HMR_5363, EC 3.6.1.25
   H2O + triphosphate → H+ + Pi + PPi  (cytosol)
   Evidence: PMID 11278456

6. HMR_5406, EC 4.2.1.1
   CO2 + H2O ⇌ carbonate  (cytosol)
   Genes: CA12 or CA14 or NAE1 or CA5B or CA8 or CA13
   Evidence: PMID 10938543, 11493685, 12713833, 12747791, 14640555, 17259996, 17504134, 17826101, 7011879, 7672338

7. HMR_7794
   H2O + PPi → H+ + 2 Pi  (nucleus)
   Genes: LHPP or PPA2 or PRUNE1 or PPA1

8. HMR_8617
   H2O + triphosphate → H+ + Pi + PPi  (mitochondria)

9. HMR_8751, EC 4.2.1.1
   CO2 + H2O ⇌ carbonate  (mitochondria)
   Genes: CA5B

10. HMR_8752, EC 1.11.1.7, 1.11.1.8, 1.11.2.2
   H2O2 + methanol → formaldehyde + 2 H2O  (lysosome)
   Genes: PRDX6

11. Thioredoxin (Ubiquinone 10) Reductase (NADPH), EC 1.8.1.9
   H+ + NADPH + ubiquinone → NADP+ + ubiquinol  (cytosol)
   Genes: TXNRD1
   Evidence: PMID 12435734, 8577704, 8999974

12. Thioredoxin (Ubiquinone 10) Reductase (NADH), EC 1.8.1.9
   H+ + NADH + ubiquinone → NAD+ + ubiquinol  (cytosol)
   Genes: TXNRD1
   Evidence: PMID 12435734, 8577704, 8999974

13. 2-Amino-4-Hydroxy-6- (Erythro-1, 2, 3-Trihydroxypropyl) Dihydropteridine Triphosphate Phosphohydrolase (Alkaline Optimum), EC 3.1.3.1
   3 H2O + 6-[(1S,2R)-1,2-dihydroxy-3-triphosphooxypropyl]-7,8-dihydropterin ⇌ dihydroneopterin + 2 H+ + 3 Pi  (extracellular)
   Genes: ALPL
   Evidence: PMID 1730777

14. 3, 4-Dihydroxymandelaldehyde:NAD+ Oxidoreductase Tyrosine Metabolism, EC 1.2.1.5
   H2O + NAD+ + 3,4-dihydroxymandelaldehyde ⇌ 2 H+ + NADH + 3,4-dihydroxymandelate  (mitochondria)
   Genes: ALDH3B1 or ALDH1A3
   Evidence: PMID 10424772, 11958479, 3466164

15. 3, 4-Dihydroxymandelaldehyde:NADP+ Oxidoreductase Tyrosine Metabolism, EC 1.2.1.5
   H2O + NADP+ + 3,4-dihydroxymandelaldehyde → 2 H+ + NADPH + 3,4-dihydroxymandelate  (mitochondria)
   Genes: ALDH3B1 or ALDH1A3
   Evidence: PMID 11790142, 12604221

16. 3-Methoxy-4-Hydroxyphenylacetaldehyde:NAD+ Oxidoreductase Tyrosine Metabolism, EC 1.2.1.5
   H2O + NAD+ + 3-methoxy-4-hydroxyphenylacetaldehyde ⇌ 2 H+ + NADH + homovanillate  (mitochondria)
   Genes: ALDH3B1 or ALDH1A3
   Evidence: PMID 17379813, 18621017

17. 3-Methoxy-4-Hydroxyphenylacetaldehyde:NADP+ Oxidoreductase Tyrosine Metabolism, EC 1.2.1.5
   H2O + NADP+ + 3-methoxy-4-hydroxyphenylacetaldehyde → 2 H+ + NADPH + homovanillate  (mitochondria)
   Genes: ALDH3B1 or ALDH1A3
   Evidence: PMID 1898068

18. 3-Methoxy-4-Hydroxyphenylglycolaldehyde:NAD+ Oxidoreductase Tyrosine Metabolism, EC 1.2.1.5
   H2O + NAD+ + 3-methoxy-4-hydroxyphenylglycolaldehyde ⇌ 2 H+ + NADH + vanillylmandelate  (mitochondria)
   Genes: ALDH3B1 or ALDH1A3
   Evidence: PMID 17379813, 18621017

19. 3-Methoxy-4-Hydroxyphenylglycolaldehyde:NADP+ Oxidoreductase Tyrosine Metabolism, EC 1.2.1.5
   H2O + NADP+ + 3-methoxy-4-hydroxyphenylglycolaldehyde → 2 H+ + NADPH + vanillylmandelate  (mitochondria)
   Genes: ALDH3B1 or ALDH1A3
   Evidence: PMID 17379813, 18621017

20. Uroporphyrinogen I Carboxy-Lyase, EC 4.1.1.37
   4 H+ + uroporphyrinogen I ⇌ 4 CO2 + coproporphyrinogen I  (extracellular)
   Genes: UROD
   Evidence: PMID 17360334

21. Hydroxysteroid (17-Beta) Dehydrogenase 7, EC 1.1.1.270
   3 H+ + NADP+ + 3-keto-4-methylzymosterol ⇌ NADPH + 4alpha-methylzymosterol  (endoplasmic reticulum)
   Genes: HSD17B7
   Evidence: PMID 10544267, 12732193, 12829805

22. Sterol O-Acyltransferase, EC 2.3.1.26
   cholesterol + (2E)-hexadecenoyl-CoA → cholesterol-ester-palmn + CoA  (endoplasmic reticulum)
   Genes: SOAT1
   Evidence: PMID 2760547, 7822296, 9242919

23. Glycerol-3-Phosphate 1-O-Acyltransferase, EC 2.3.1.15
   sn-glycerol-3-phosphate + (2E)-hexadecenoyl-CoA → 1-acylglycerol-3P-palmn + CoA  (cytosol)
   Genes: GPAT3 or GPAT4
   Evidence: PMID 12573444, 17170135, 17389595

24. D-Galactosyl-N-Acetyl-D-Galactosaminyl- (N-Acetylneuraminyl)-D- Galactosyl-D-Glucosylceramide Galactohydrolase, EC 3.2.1.23
   H2O + GM1 → galactose + GM2  (extracellular)
   Genes: GLB1
   Evidence: PMID 12133002, 4475632, 5810070

25. Acyl-CoA Oxidase, EC 1.3.3.6
   butyryl-CoA + ubiquinone → crotonyl-CoA + ubiquinol  (mitochondria)
   Genes: ACOX3 or ACOX1
   Evidence: PMID 17603022, 1774065, 3597357, 6240978, 7876265

26. 2',3'-Cyclic-Nucleotide 3'-Phosphodiesterase, EC 3.1.4.37
   H2O + 2,3-cyclic-UMP ⇌ H+ + 3-UMP  (extracellular)
   Genes: CNP
   Evidence: PMID 12225906

27. Carboxypeptidase A, EC 3.4.17.1
   H2O + kinetensin ⇌ leucine + kinetensin 1-8  (extracellular)
   Genes: CPA2
   Evidence: PMID 1800960

28. Carboxypeptidase A, EC 3.4.17.1
   H2O + neuromedin N ⇌ leucine + neuromedin N(1-4)  (extracellular)
   Genes: CPA2
   Evidence: PMID 1309362

29. NADH:Ferricytochrome-B5 Oxidoreductase, EC 1.6.2.2
   2 ferricytochrome B5 + NADH → 2 ferrocytochrome B5 + H+ + NAD+  (cytosol)
   Genes: CYB5R3 or CYB5R1 or CYB5R2
   Evidence: PMID 2500149, 6841358, 7294831, 8143727

30. Steroyl Coenzyme A, Hydrogen-Donor:Oxygen Oxidoreductase Polyunsaturated Fatty Acid Biosynthesis, EC 1.14.19.1
   2 ferrocytochrome B5 + 2 H+ + O2 + palmitoyl-CoA → 2 ferricytochrome B5 + 2 H2O + palmitoleoyl-CoA  (cytosol)
   Genes: SCD or SCD5
   Evidence: PMID 15907797, 17530838, 18286258

31. Steroyl Coenzyme A, Hydrogen-Donor:Oxygen Oxidoreductase Polyunsaturated Fatty Acid Biosynthesis, EC 1.14.19.1
   2 ferrocytochrome B5 + 2 H+ + O2 + stearoyl-CoA → 2 ferricytochrome B5 + 2 H2O + oleoyl-CoA  (cytosol)
   Genes: SCD or SCD5
   Evidence: PMID 15907797, 17530838, 18286258

32. 2-Deoxyuridine 5-Diphosphate:Oxidized-Thioredoxin 2-Oxidoreductase, EC 1.17.4.1
   dADP + H2O + mitooxidized thioredoxin → ADP + thioredoxin  (mitochondria)
   Genes: (TXN2 or TXN) and RRM2B and RRM1 and RRM2
   Evidence: PMID 5553404, 5671058

33. NADPH:Oxidized-Thioredoxin Oxidoreductase, EC 1.8.1.9
   NADP+ + thioredoxin → H+ + mitooxidized thioredoxin + NADPH  (mitochondria)
   Genes: TXNRD2 or TXNRD1
   Evidence: PMID 5553404, 5671058

34. 2-Deoxyuridine 5-Diphosphate:Oxidized-Thioredoxin 2-Oxidoreductase, EC 1.17.4.1
   dGDP + H2O + mitooxidized thioredoxin → GDP + thioredoxin  (mitochondria)
   Genes: (TXN2 or TXN) and RRM2B and RRM1 and RRM2
   Evidence: PMID 5553404, 5671058

Boundary reactions, extracellular, both ways: 5-S-glutathionyl-L-dopa; Galactosyl Glucosyl Ceramide; GA1; Ganglioside Gm1; N-Acetyl-Beta-D-Galactosaminyl-(1->4)-[Alpha-N-Acetylneuraminosyl-(2->3)]-Beta-D-Galactosyl-Beta-D-Glucosyl-(1<->1)-Ceramide Anion; GM1b; GD1b; GT1b.

Genes: CA12, CA14, NAE1, CA5B, CA8, CA13, CAT, ABTB2, PRDX6, ADHFE1, PTGR3, ADH5, LHPP, PPA2, PRUNE1, PPA1, TXNRD1, CYB5R3, CYB5R1, CYB5R2, SCD, SCD5, ALPL, ALDH3B1, ALDH1A3, UROD, HSD17B7, SOAT1, GPAT3, GPAT4, GLB1, TXN2, TXN, RRM2B, RRM1, RRM2, TXNRD2, ACOX3, ACOX1, CNP, CPA2

Subsystem: Miscellaneous